EMBL GEMs Neisseria sicca FDAARGOS 260: Transport, Outer Membrane Porin
Organism: Neisseria sicca FDAARGOS 260
62 reactions and 3 genes.
The model file names no subsystems; reactions are grouped by the subsystem or pathway that their identifiers have in BiGG, VMH, KEGG or MetaCyc, so a group may be only a fragment of its pathway.

reaction | equation | compartment | EC | gene rule | PMID
3PEPTtex: LalaDgluMdap (tripeptide) transport via diffusion (extracellular to periplasm) | L-alanine-D-glutamate-meso-2,6-diaminoheptanedioate [extracellular space] <=> L-alanine-D-glutamate-meso-2,6-diaminoheptanedioate [periplasm] | several | - | - | -
4PEPTtex: LalaDgluMdapDala (pentapeptide) transport via diffusion (extracellular to periplasm) | L-alanine-D-glutamate-meso-2,6-diaminoheptanedioate-D-alanine [extracellular space] <=> L-alanine-D-glutamate-meso-2,6-diaminoheptanedioate-D-alanine [periplasm] | several | - | - | -
ACtex: Acetate transport via diffusion (extracellular to periplasm) | Acetate [extracellular space] <=> Acetate [periplasm] | several | - | WP_070442425.1 or WP_080613767.1 | -
ADEtex: Adenine transport via diffusion (extracellular to periplasm) | Adenine [extracellular space] <=> Adenine [periplasm] | several | - | - | -
ALAALAtex: D-alanyl-D-alanine (DalaDala) transport via diffusion (extracellular to periplasm) | D-Alanyl-D-alanine [extracellular space] <=> D-Alanyl-D-alanine [periplasm] | several | - | - | -
ARBtex: L-arabinose transport via diffusion (extracellular to periplasm) | L-Arabinose [extracellular space] <=> L-Arabinose [periplasm] | several | - | - | -
ASPtex: L-aspartate transport via diffusion (extracellular to periplasm) | L-Aspartate [extracellular space] <=> L-Aspartate [periplasm] | several | - | - | -
BUTtex: Butyrate transport via diffusion (extracellular to periplasm) | Butyrate (n-C4:0) [extracellular space] <=> Butyrate (n-C4:0) [periplasm] | several | - | WP_070442425.1 or WP_080613767.1 | -
CA2tex: Calcium (Ca+2) transport via diffusion (extracellular to periplasm) | Calcium [extracellular space] <=> Calcium [periplasm] | several | 3.6.3.8 | WP_070442425.1 or WP_080613767.1 | -
CD2tex: Cadmium (Cd+2) transport via diffusion (extracellular to periplasm) | Cadmium [extracellular space] <=> Cadmium [periplasm] | several | - | WP_070442425.1 or WP_080613767.1 | -
CHLtex: Choline transport via diffusion (extracellular to periplasm) | Choline [extracellular space] <=> Choline [periplasm] | several | - | - | -
CLtex: Chloride (Cl-1) transport via diffusion (extracellular to periplasm) | Chloride [extracellular space] <=> Chloride [periplasm] | several | - | WP_070442425.1 or WP_080613767.1 | -
CO2tex: CO2 transport via diffusion (extracellular to periplasm) | CO2 [extracellular space] <=> CO2 [periplasm] | several | - | WP_070442425.1 or WP_080613767.1 | -
COBALT2tex: Cobalt (Co+2) transport via diffusion (extracellular to periplasm) | Co2+ [extracellular space] <=> Co2+ [periplasm] | several | - | WP_070442425.1 or WP_080613767.1 | -
CRNtex: L-carnitine transport via diffusion (extracellular to periplasm) | L-Carnitine [extracellular space] <=> L-Carnitine [periplasm] | several | - | - | -
CU2tex: Copper (Cu+2) transport via diffusion (extracellular to periplasm) | Cu2+ [extracellular space] <=> Cu2+ [periplasm] | several | - | WP_070442425.1 or WP_080613767.1 | -
CYStex: L-cysteine transport via diffusion (extracellular to periplasm) | L-Cysteine [extracellular space] <=> L-Cysteine [periplasm] | several | - | - | -
DCAtex: Decanoate transport via diffusion (extracellular to periplasm) | Decanoate (n-C10:0) [extracellular space] <=> Decanoate (n-C10:0) [periplasm] | several | - | - | -
D_LACtex: D-lactate transport via diffusion (extracellular to periplasm) | D-Lactate [extracellular space] <=> D-Lactate [periplasm] | several | - | - | -
ETOHtex: Ethanol transport via diffusion (extracellular to periplasm) | Ethanol [extracellular space] <=> Ethanol [periplasm] | several | - | WP_070442425.1 or WP_080613767.1 | -
FE2tex: Iron (II) transport via diffusion (extracellular to periplasm) | Fe2+ [extracellular space] <=> Fe2+ [periplasm] | several | - | WP_070442425.1 or WP_080613767.1 | -
FORtex: Formate transport via diffusion (extracellular to periplasm) | Formate [extracellular space] <=> Formate [periplasm] | several | - | WP_070442425.1 or WP_080613767.1 | -
FRUtex: D-fructose transport via diffusion (extracellular to periplasm) | D-Fructose [extracellular space] <=> D-Fructose [periplasm] | several | - | - | -
G3PEtex: Glycero-3-phosphoethanolamine transport via diffusion (extracellular to periplasm) | Sn-Glycero-3-phosphoethanolamine [extracellular space] <=> Sn-Glycero-3-phosphoethanolamine [periplasm] | several | - | - | -
GLCtex: Glucose transport via diffusion (extracellular to periplasm) | D-Glucose [extracellular space] <=> D-Glucose [periplasm] | several | - | - | -
GLCURtex: D-glucuronat transport via diffusion (extracellular to periplasm) | D-Glucuronate [extracellular space] <=> D-Glucuronate [periplasm] | several | - | WP_070442425.1 or WP_080613767.1 | -
GLYC3Ptex: Glycerol-3-phosphate transport via diffusion (extracellular to periplasm) | Glycerol 3-phosphate [extracellular space] <=> Glycerol 3-phosphate [periplasm] | several | - | - | -
GLYCtex: Glycerol transport via diffusion (extracellular to periplasm) | Glycerol [extracellular space] <=> Glycerol [periplasm] | several | - | WP_070442425.1 or WP_080613767.1 | -
H2Otex: H2O transport via diffusion (extracellular to periplasm) | H2O [extracellular space] <=> H2O [periplasm] | several | - | WP_039410658.1 or WP_070442425.1 or WP_080613767.1 (can also be spontaneous) | -
H2Stex: H2s transport via diffusion (extracellular to periplasm) | Hydrogen sulfide [extracellular space] <=> Hydrogen sulfide [periplasm] | several | - | - | -
H2tex: Hydrogen transport via diffusion (extracellular to periplasm) | H2 [extracellular space] <=> H2 [periplasm] | several | - | WP_070442425.1 or WP_080613767.1 | -
Htex: Proton transport via diffusion (extracellular to periplasm) | H+ [extracellular space] <=> H+ [periplasm] | several | - | WP_070442425.1 or WP_080613767.1 | -
HYXNtex: Hypoxanthine transport via diffusion (extracellular to periplasm) | Hypoxanthine [extracellular space] <=> Hypoxanthine [periplasm] | several | - | WP_070442425.1 or WP_080613767.1 | -
ILEtex: L-isoleucine transport via diffusion (extracellular to periplasm) | L-Isoleucine [extracellular space] <=> L-Isoleucine [periplasm] | several | - | WP_070442425.1 or WP_080613767.1 | -
Ktex: Potassium transport via diffusion (extracellular to periplasm) | Potassium [extracellular space] <=> Potassium [periplasm] | several | - | WP_070442425.1 or WP_080613767.1 | -
LEUtex: L-leucine transport via diffusion (extracellular to periplasm) | L-Leucine [extracellular space] <=> L-Leucine [periplasm] | several | - | WP_070442425.1 or WP_080613767.1 | -
L_LACtex: L-lactate transport via diffusion (extracellular to periplasm) | L-Lactate [extracellular space] <=> L-Lactate [periplasm] | several | - | - | -
MALtex: Malate transport via diffusion (extracellular to periplasm) | L-Malate [extracellular space] <=> L-Malate [periplasm] | several | - | - | -
MEOHtex: Methanol transport via diffusion (extracellular to periplasm) | Methanol [extracellular space] <=> Methanol [periplasm] | several | - | WP_070442425.1 or WP_080613767.1 | -
MG2tex: Magnesium (Mg+2) transport via diffusion (extracellular to periplasm) | Magnesium [extracellular space] <=> Magnesium [periplasm] | several | - | WP_070442425.1 or WP_080613767.1 | -
MNtex: Manganese (Mn+2) transport via diffusion (extracellular to periplasm) | Mn2+ [extracellular space] <=> Mn2+ [periplasm] | several | - | WP_070442425.1 or WP_080613767.1 | -
MOBDtex: Molybdate transport via diffusion (extracellular to periplasm) | Molybdate [extracellular space] <=> Molybdate [periplasm] | several | - | WP_070442425.1 or WP_080613767.1 | -
N2Otex: Nitrious oxide transport via diffusion (extracellular to periplasm) | Nitrous oxide [extracellular space] <=> Nitrous oxide [periplasm] | several | - | - | -
NAtex: Sodium transport via diffusion (extracellular to periplasm) | Sodium [extracellular space] <=> Sodium [periplasm] | several | - | WP_070442425.1 or WP_080613767.1 | -
NH4tex: Ammonia transport via diffusion (extracellular to periplasm) | Ammonium [extracellular space] <=> Ammonium [periplasm] | several | - | WP_070442425.1 or WP_080613767.1 (can also be spontaneous) | -
NI2tex: Nickel transport via diffusion (extracellular to periplasm) | Nickel [extracellular space] <=> Nickel [periplasm] | several | - | WP_070442425.1 or WP_080613767.1 | -
NO2tex: Nitrite transport via diffusion (extracellular to periplasm) | Nitrite [extracellular space] <=> Nitrite [periplasm] | several | - | WP_070442425.1 or WP_080613767.1 | -
NO3tex: Nitrate transport via diffusion (extracellular to periplasm) | Nitrate [extracellular space] <=> Nitrate [periplasm] | several | - | WP_070442425.1 or WP_080613767.1 | -
NOtex: Nitric oxide transport via diffusion (extracellular to periplasm) | Nitric oxide [extracellular space] <=> Nitric oxide [periplasm] | several | - | - | -
OCTAtex: Octanoate transport via diffusion (extracellular to periplasm) | Octanoate (n-C8:0) [extracellular space] <=> Octanoate (n-C8:0) [periplasm] | several | - | - | -
PHEtex: L-phenylalanine transport via diffusion (extracellular to periplasm) | L-Phenylalanine [extracellular space] <=> L-Phenylalanine [periplasm] | several | - | - | -
PItex: Phosphate transport via diffusion (extracellular to periplasm) | Phosphate [extracellular space] <=> Phosphate [periplasm] | several | - | WP_070442425.1 or WP_080613767.1 | -
PPAtex: Propionate transport via diffusion | Propionate (n-C3:0) [extracellular space] <=> Propionate (n-C3:0) [periplasm] | several | - | WP_070442425.1 or WP_080613767.1 | -
PROGLYtex: L-Prolinylglycine transport via diffusion (extracellular to periplasm) | L-Prolinylglycine [extracellular space] <=> L-Prolinylglycine [periplasm] | several | - | - | -
PTRCtex: Putrescine transport via diffusion (extracellular to periplasm) | Putrescine [extracellular space] <=> Putrescine [periplasm] | several | - | - | -
PYRtex: Pyruvate transport via diffusion (extracellular to periplasm) | Pyruvate [extracellular space] <=> Pyruvate [periplasm] | several | - | WP_070442425.1 or WP_080613767.1 | -
SO3tex: Sulfite transport via diffusion (extracellular to periplasm) | Sulfite [extracellular space] <=> Sulfite [periplasm] | several | - | WP_070442425.1 or WP_080613767.1 | -
SO4tex: Sulfate transport via diffusion (extracellular to periplasm) | Sulfate [extracellular space] <=> Sulfate [periplasm] | several | - | WP_070442425.1 or WP_080613767.1 | -
SUCCtex: Succinate transport via diffusion (extracellular to periplasm) | Succinate [extracellular space] <=> Succinate [periplasm] | several | - | - | -
TRPtex: L-tryptophan transport via diffusion (extracellular to periplasm) | L-Tryptophan [extracellular space] <=> L-Tryptophan [periplasm] | several | - | - | -
TSULtex: Thiosulfate transport via diffusion (extracellular to periplasm) | Thiosulfate [extracellular space] <=> Thiosulfate [periplasm] | several | - | WP_070442425.1 or WP_080613767.1 | -
Zn2tex: Zinc (Zn+2) transport via diffusion (extracellular to periplasm) | Zinc [extracellular space] <=> Zinc [periplasm] | several | - | WP_070442425.1 or WP_080613767.1 | -

Genes: WP_070442425.1, WP_080613767.1, WP_039410658.1